One subsystem of Path2Models BMID000000141117, a genome-scale metabolic model of Xanthomonas campestris pv. campestris (strain B100): 2 reactions and 2 genes.
The model assigns no subsystems; reactions are grouped by the KEGG pathway of their KEGG reaction, so a group may be only a fragment of its pathway. Arrows are two-way because the pipeline did not curate directions.

- H2O + 4-Fluoromuconolactone <=> 2 H(+) + maleylacetate + fluoride in the intracellular. 4-fluoromuconolactone lactonohydrolase (EC 3.1.1.45), encoded by xccb100_0557 or xccb100_1595.
- H2O + 5-Fluoromuconolactone <=> 2 H(+) + maleylacetate + fluoride in the intracellular. 5-fluoromuconolactone lactonohydrolase (EC 3.1.1.45), encoded by xccb100_0557 or xccb100_1595.

Subsystem: Fluorobenzoate degradation